Nucleotide interconversion in Streptococcus pneumoniae SPN032672
Subsystem of AGORA2 Streptococcus pneumoniae SPN032672, a genome-scale metabolic model of Streptococcus pneumoniae SPN032672, version 2.01. It holds 53 reactions and 24 genes.

1. Adenylate Kinase, EC 2.7.4.3
   AMP + ATP <-> 2 ADP  (cytosol)
   Genes: 869311.3.1546_17.peg

2. adenylate kinase (Inorganic triphosphate), EC 2.7.4.3
   AMP + triphosphate(5-) <-> ADP + Diphosphate  (cytosol)
   Genes: SPN032672_RS07425

3. Adentylate Kinase (GTP), EC 2.7.4.10, 2.7.4.4
   AMP + GTP <-> ADP + GDP  (cytosol)
   Genes: 869311.3.1546_17.peg

4. Adenylate Cyclase, EC 4.6.1.1
   ATP -> 3,5-cyclic AMP(1-) + Diphosphate  (cytosol)
   Genes: SPN032672_RS00360 or SPN032672_RS00360

5. ADPribose Diphosphatase, EC 3.6.1.13
   ADPribose + H2O -> AMP + 2 H+ + alpha-D-Ribose 5-phosphate  (cytosol)
   Genes: SPN032672_RS11240

6. 3, 5-Bisphosphate Nucleotidase, EC 3.1.3.7, 3.1.3.97
   H2O + adenosine 3,5-bismonophosphate(4-) -> AMP + phosphate  (cytosol)

7. ATPcytidine 5-Phosphotransferase, EC 2.7.1.213, 2.7.1.48
   ATP + Cytidine -> ADP + CMP + H+  (cytosol)
   Genes: SPN032672_RS00880

8. cytidine kinase (GTP), EC 2.7.1.213, 2.7.1.48
   Cytidine + GTP -> CMP + GDP + H+  (cytosol)
   Genes: SPN032672_RS00880

9. Cytidylate Kinase (CMP), EC 2.7.4.14, 2.7.4.25
   ATP + CMP <-> ADP + CDP  (cytosol)
   Genes: SPN032672_RS02745

10. adenylate kinase (CTP)
   AMP + CTP <-> ADP + CDP  (cytosol)
   Genes: 869311.3.1546_17.peg

11. Nucleoside-Diphosphate Kinase (ATP:CDP), EC 2.7.4.6
   ATP + CDP <-> ADP + CTP  (cytosol)
   Genes: SPN032672_RS06090

12. ribonucleoside-triphosphate reductase (CTP), EC 1.17.4.2
   CTP + Reduced thioredoxin -> dCTP + H2O + Oxidized thioredoxin  (cytosol)
   Genes: SPN032672_RS07290

13. adenylate kinase (dCTP)
   AMP + dCTP <-> ADP + dCDP  (cytosol)
   Genes: 869311.3.1546_17.peg

14. Cytidylate Kinase (dCMP), EC 2.7.4.13, 2.7.4.14, 2.7.4.25
   ATP + dCMP <-> ADP + dCDP  (cytosol)
   Genes: SPN032672_RS02745

15. Nucleoside-Diphosphate Kinase (ATP:dCDP), EC 2.7.4.6
   ATP + dCDP <-> ADP + dCTP  (cytosol)
   Genes: SPN032672_RS06090

16. Ribonucleoside-Diphosphate Reductase (CDP), EC 1.17.4.1
   CDP + Reduced thioredoxin -> dCDP + H2O + Oxidized thioredoxin  (cytosol)
   Genes: SPN032672_RS07115 and SPN032672_RS00755 and SPN032672_RS00760

17. Deoxyguanylate Kinase (dGMP:ATP), EC 2.7.4.12, 2.7.4.13, 2.7.4.8
   ATP + dGMP <-> ADP + dGDP  (cytosol)
   Genes: SPN032672_RS03405

18. adenylate kinase (dGTP)
   AMP + dGTP <-> ADP + dGDP  (cytosol)
   Genes: 869311.3.1546_17.peg

19. Nucleoside-Diphosphate Kinase (ATP:dGDP), EC 2.7.4.6
   ATP + dGDP <-> ADP + dGTP  (cytosol)
   Genes: SPN032672_RS06090

20. Deoxyuridine Kinase (ATP:Deoxyuridine), EC 2.7.1.145, 2.7.1.21
   ATP + Deoxyuridine -> ADP + dUMP + H+  (cytosol)
   Genes: SPN032672_RS00025

21. Thymidylate Synthase, EC 2.1.1.45
   dUMP + 5,10-Methylenetetrahydrofolate -> 7,8-Dihydrofolate + dTMP  (cytosol)
   Genes: 869311.3.2013_20.peg

22. DTMP Kinase, EC 2.7.4.12, 2.7.4.13, 2.7.4.9
   ATP + dTMP -> ADP + dTDP  (cytosol)
   Genes: SPN032672_RS10950

23. adenylate kinase (dTTP)
   AMP + dTTP <-> ADP + dTDP  (cytosol)
   Genes: 869311.3.1546_17.peg

24. Nucleoside-Diphosphate Kinase (ATP:dTDP), EC 2.7.4.6
   ATP + dTDP <-> ADP + dTTP  (cytosol)
   Genes: SPN032672_RS06090

25. Deoxyuridine Phosphorylase, EC 2.4.2.1, 2.4.2.2, 2.4.2.3, 2.4.2.4
   Deoxyuridine + phosphate <-> 2-Deoxy-D-ribose 1-phosphate + uracil  (cytosol)
   Genes: (SPN032672_RS10285 or SPN032672_RS10300) or SPN032672_RS10330

26. Nucleoside-Diphosphate Kinase (ATP:GDP), EC 2.7.4.6
   ATP + GDP <-> ADP + GTP  (cytosol)
   Genes: SPN032672_RS06090

27. Nucleoside-Diphosphate Kinase (ATP:UDP), EC 2.7.4.6
   ATP + UDP <-> ADP + UTP  (cytosol)
   Genes: 869311.3.1256_16.peg

28. CTP Synthase (NH3), EC 6.3.4.2
   ATP + Ammonium + UTP -> ADP + CTP + 2 H+ + phosphate  (cytosol)
   Genes: SPN032672_RS08695

29. UTPcytidine 5-phosphotransferase, EC 2.7.1.48
   Cytidine + UTP -> CMP + H+ + UDP  (cytosol)
   Genes: SPN032672_RS00880

30. ribonucleoside-triphosphate reductase (UTP), EC 1.17.4.2
   Reduced thioredoxin + UTP -> dUTP + H2O + Oxidized thioredoxin  (cytosol)
   Genes: SPN032672_RS07290

31. adenylate kinase (dUTP)
   AMP + dUTP <-> ADP + dUDP  (cytosol)
   Genes: 869311.3.1546_17.peg

32. Nucleoside-Diphosphate Kinase (ATP:dUDP), EC 2.7.4.6
   ATP + dUDP <-> ADP + dUTP  (cytosol)
   Genes: SPN032672_RS06090

33. Uridine triphosphate:AMP phosphotransferase, EC 2.7.4.10
   AMP + UTP <-> ADP + UDP  (cytosol)
   Genes: 869311.3.1546_17.peg

34. Purine-Nucleoside Phosphorylase (Adenosine), EC 2.4.2.1
   Adenosine + phosphate <-> Adenine + alpha-D-Ribose 1-phosphate  (cytosol)
   Genes: SPN032672_RS10300 or SPN032672_RS10285

35. Purine-Nucleoside Phosphorylase (Xanthosine), EC 2.4.2.-, 2.4.2.1
   phosphate + xanthosine <-> alpha-D-Ribose 1-phosphate + Xanthine  (cytosol)
   Genes: SPN032672_RS10285 or SPN032672_RS10300

36. Ribonucleoside-Diphosphate Reductase (ADP), EC 1.17.4.1
   ADP + Reduced thioredoxin -> dADP + H2O + Oxidized thioredoxin  (cytosol)
   Genes: SPN032672_RS07115 and SPN032672_RS00760 and SPN032672_RS00755

37. adenylate kinase (dATP)
   AMP + dATP <-> ADP + dADP  (cytosol)
   Genes: 869311.3.1546_17.peg

38. guanylate kinase (GMPdATP), EC 2.7.4.8
   dATP + GMP <-> dADP + GDP  (cytosol)
   Genes: SPN032672_RS03405

39. Nucleoside-Diphosphate Kinase (ATP:dADP), EC 2.7.4.6
   ATP + dADP <-> ADP + dATP  (cytosol)
   Genes: SPN032672_RS06090

40. ATP:AMP Phosphotransferase Ec:2.7.4.11
   ATP + dAMP(2-) <-> ADP + dADP  (cytosol)
   Genes: SPN032672_RS07425

41. Ribonucleoside-Diphosphate Reductase (GDP), EC 1.17.4.1
   GDP + Reduced thioredoxin -> dGDP + H2O + Oxidized thioredoxin  (cytosol)
   Genes: SPN032672_RS07115 and SPN032672_RS00760 and SPN032672_RS00755

42. Ribonucleoside-Diphosphate Reductase (UDP), EC 1.17.4.1
   Reduced thioredoxin + UDP -> dUDP + H2O + Oxidized thioredoxin  (cytosol)
   Genes: SPN032672_RS07115 and SPN032672_RS00755 and SPN032672_RS00760

43. ribonucleoside-triphosphate reductase (ATP), EC 1.17.4.2
   ATP + Reduced thioredoxin -> dATP + H2O + Oxidized thioredoxin  (cytosol)
   Genes: SPN032672_RS07290

44. ribonucleoside-triphosphate reductase (GTP), EC 1.17.4.2
   GTP + Reduced thioredoxin -> dGTP + H2O + Oxidized thioredoxin  (cytosol)
   Genes: SPN032672_RS07290

45. Thymidine Kinase (ATP:Thymidine), EC 2.7.1.145, 2.7.1.21
   ATP + Thymidine -> ADP + dTMP + H+  (cytosol)
   Genes: SPN032672_RS00025

46. UMP Kinase, EC 2.7.4.14, 2.7.4.22, 2.7.4.4
   ATP + UMP <-> ADP + UDP  (cytosol)

47. Adenylosuccinate Synthase, EC 6.3.4.4
   L-aspartate + GTP + IMP -> N6-(1,2-Dicarboxyethyl)-AMP + GDP + 2 H+ + phosphate  (cytosol)
   Genes: 869311.3.1319.peg

48. ITPcytidine 5-phosphotransferase, EC 2.7.4.14
   Cytidine + ITP(3-) -> CMP + H+ + IDP(3-)  (cytosol)
   Genes: SPN032672_RS02745

49. Nucleoside-Diphosphate Kinase (ATP:IDP), EC 2.7.4.6
   ATP + IDP(3-) <-> ADP + ITP(3-)  (cytosol)
   Genes: SPN032672_RS06090

50. Guanylate Kinase (GMP:ATP), EC 2.7.4.8
   ATP + GMP <-> ADP + GDP  (cytosol)
   Genes: SPN032672_RS03405

51. GMP Reductase, EC 1.7.1.7
   GMP + 2 H+ + NADPH -> IMP + NADP+ + Ammonium  (cytosol)
   Genes: 869311.3.229.peg

52. IMP Dehydrogenase, EC 1.1.1.205
   H2O + IMP + NAD+ -> H+ + NADH + Xanthosine 5-phosphate  (cytosol)
   Genes: 869311.3.418_19.peg

53. GMP Synthase, EC 6.3.5.2
   ATP + L-glutamine + H2O + Xanthosine 5-phosphate -> AMP + L-glutamate + GMP + 2 H+ + Diphosphate  (cytosol)
   Genes: 869311.3.959_17.peg

Genes: 869311.3.1546_17.peg, SPN032672_RS07425, SPN032672_RS00360, SPN032672_RS11240, 869311.3.1319.peg, SPN032672_RS08695, SPN032672_RS00880, SPN032672_RS02745, SPN032672_RS03405, SPN032672_RS10950, SPN032672_RS00025, SPN032672_RS10285, SPN032672_RS10300, SPN032672_RS10330, 869311.3.229.peg, 869311.3.959_17.peg, 869311.3.418_19.peg, SPN032672_RS06090, 869311.3.1256_16.peg, SPN032672_RS07115, SPN032672_RS00760, SPN032672_RS00755, SPN032672_RS07290, 869311.3.2013_20.peg